Vitamin B6 metabolism in Segniliparus rotundus (strain ATCC BAA-972 / CDC 1076 / CIP 108378 / DSM 44985 / JCM 13578)
Subsystem of Path2Models BMID000000141019, a genome-scale metabolic model of Segniliparus rotundus (strain ATCC BAA-972 / CDC 1076 / CIP 108378 / DSM 44985 / JCM 13578). It holds 16 reactions and 9 genes.
The model assigns no subsystems; reactions are grouped by the KEGG pathway of their KEGG reaction, so a group may be only a fragment of its pathway. Arrows are two-way because the pipeline did not curate directions.

reaction | equation | compartment | EC | gene rule | PMID
MNXR4532_i: Pyridoxamine-5'-phosphate:oxygen oxidoreductase (deaminating) | H2O + pyridoxamine 5'-phosphate(1-) + dioxygen ⇌ NH4(+) + pyridoxal 5'-phosphate + hydrogen peroxide | intracellular | 1.4.3.5 | Srot_0181 or MetaCyc_GHEU_188_MONOMER | -
MNXR14875_i: Pyridoxamine:oxygen oxidoreductase (deaminating) | H2O + dioxygen + pyridoxaminium(1+) ⇌ NH4(+) + hydrogen peroxide + pyridoxal | intracellular | 1.4.3.5 | Srot_0181 | -
MNXR4540_i: Pyridoxine:oxygen oxidoreductase (deaminating) | dioxygen + pyridoxine ⇌ hydrogen peroxide + pyridoxal | intracellular | 1.1.3.12, 1.4.3.5 | Srot_0181 | -
MNXR6914_i: Pyridoxine:NADP+ 4-oxidoreductase | H(+) + pyridoxal + NADPH ⇌ pyridoxine + NADP(+) | intracellular | 1.1.1.65 | Srot_0181 | -
MNXR4539_i: ATP:pyridoxine 5'-phosphotransferase | H(+) + pyridoxine 5'-phosphate(2-) + ADP ⇌ ATP + pyridoxine | intracellular | 2.7.1.-, 2.7.1.35 | - | -
MNXR4538_i: ATP:pyridoxal 5'-phosphotransferase | H(+) + pyridoxal 5'-phosphate + ADP ⇌ ATP + pyridoxal | intracellular | 2.7.1.35 | - | -
MNXR60414_i: Pyridoxal 5-phosphate synthase | H(+) + pyridoxal 5'-phosphate + 3 H2O + L-glutamate + phosphate ⇌ D-ribulose 5-phosphate(2-) + L-glutamine zwitterion + D-glyceraldehyde 3-phosphate | intracellular | 4.3.3.6 | Srot_1446 or Srot_1801 | -
MNXR4138_i: Pyridoxine 5-phosphate:oxygen oxidoreductase | dioxygen + pyridoxine 5'-phosphate(2-) ⇌ pyridoxal 5'-phosphate + hydrogen peroxide | intracellular | 1.4.3.5 | Srot_0181 or MetaCyc_GHEU_188_MONOMER | -
MNXR60406_i: R07406 | 2 H(+) + (2S)-2-amino-3-oxo-4-(phosphonatooxy)butanoate ⇌ 3-ammonio-2-oxopropyl phosphate(1-) + CO(2) | intracellular | 1.1.1.262 | - | -
MNXR8716_i: pyridoxine 5'-phosphate synthase | H(+) + 2 H2O + pyridoxine 5'-phosphate(2-) + phosphate ⇌ 3-ammonio-2-oxopropyl phosphate(1-) + 1-deoxy-D-xylulose 5-phosphate(2-) | intracellular | 2.6.99.2 | - | -
MNXR4534_i: ATP:pyridoxal 5'-phosphotransferase | H(+) + pyridoxamine 5'-phosphate(1-) + ADP ⇌ ATP + pyridoxaminium(1+) | intracellular | 2.7.1.35 | - | -
MNXR239_i: O-Phospho-4-hydroxy-L-threonine phospho-lyase (adding water) | H2O + 4-(phosphonooxy)-L-threonine ⇌ 4-hydroxy-L-threonine + phosphate | intracellular | 4.2.3.1 | Srot_0683 | -
MNXR32039_i: O-Phospho-4-hydroxy-L-threonine:2-oxoglutarate aminotransferase | 2-oxoglutarate + 4-(phosphonooxy)-L-threonine ⇌ (R)-3-hydroxy-2-oxo-4-(phosphonatoooxy)butanoate + L-glutamate | intracellular | 2.6.1.52 | Srot_0180 or MetaCyc_GHEU_187_MONOMER | -
MNXR4160_i: 4-phospho-D-erythronate:NAD+ 2-oxidoreductase | H(+) + NADH(2-) + (R)-3-hydroxy-2-oxo-4-(phosphonatoooxy)butanoate ⇌ 4-O-phosphonato-D-erythronate(3-) + NAD(+) | intracellular | 1.1.1.290 | MetaCyc_GHEU_2090_MONOMER | -
MNXR1822_i: D-erythrose 4-phosphate:NAD+ oxidoreductase | H2O + D-erythrose 4-phosphate(2-) + NAD(+) ⇌ 2 H(+) + NADH(2-) + 4-O-phosphonato-D-erythronate(3-) | intracellular | 1.2.1.72 | MetaCyc_GHEU_630_MONOMER | -
MNXR56517_i: NAD-dependent threonine 4-phosphate dehydrogenase | 2 H(+) + NADH(2-) + (2S)-2-amino-3-oxo-4-(phosphonatooxy)butanoate ⇌ 4-(phosphonooxy)-L-threonine + NAD(+) | intracellular | 1.1.1.262 | - | -